Mismatch repair - Melissococcus plutonius DAT561
KEGG pathway mpx03430
Organism: Melissococcus plutonius DAT561 (Prokaryotes > Bacteria > Bacilli > Melissococcus)
Derived from the reference map by orthology, which does not show that the pathway is active here.
Class: Genetic Information Processing > Replication and repair

[Genes]
  MPD5_1588: DNA mismatch repair protein MutS [K03555]
  MPD5_0959: recombination inhibitory protein MutS2 [K07456]
  MPD5_1587: DNA mismatch repair protein MutL [K03572]
  MPD5_1268: ATP-dependent DNA helicase UvrD/PcrA [K03657; EC 5.6.2.4]
  MPD5_1177: exodeoxyribonuclease VII large subunit [K03601; EC 3.1.11.6]
  MPD5_1176: exodeoxyribonuclease VII small subunit [K03602; EC 3.1.11.6]
  MPD5_0814: single-stranded-DNA-specific exonuclease RecJ [K07462; EC 3.1.-.-]
  MPD5_0008: single-stranded DNA-binding protein [K03111]
  MPD5_0616: DNA polymerase III subunit alpha [K02337; EC 2.7.7.7]
  MPD5_0002: DNA polymerase III beta subunit [K02338; EC 2.7.7.7]
  MPD5_1311: DNA polymerase III subunits gamma and tau [K02343; EC 2.7.7.7]
  MPD5_0706: DNA polymerase III subunit delta [K02340; EC 2.7.7.7]
  MPD5_1306: DNA polymerase III subunit delta' [K02341; EC 2.7.7.7]
  MPD5_0296: exonuclease [K02342; EC 2.7.7.7]
  MPD5_1267: DNA ligase [K01972; EC 6.5.1.2]
